SRR9274765.asm1 (Gibbons-Lab/2021_microbiome_course_data): Tyrosine, Tryptophan, and Phenylalanine Metabolism
Organism: an organism or community that the file does not name
20 reactions and 25 genes.
The model file names no subsystems; reactions are grouped by the subsystem or pathway that their identifiers have in BiGG, VMH, KEGG or MetaCyc, so a group may be only a fragment of its pathway.

- D-Erythrose 4-phosphate + H2O + Phosphoenolpyruvate → 2-Dehydro-3-deoxy-D-arabino-heptonate 7-phosphate + Phosphate in the cytosol. 3-deoxy-D-arabino-heptulosonate 7-phosphate synthetase (EC 2.5.1.54), encoded by k141_149_52.
- 2-Dehydro-3-deoxy-D-arabino-heptonate 7-phosphate → 3-Dehydroquinate + Phosphate in the cytosol. 3-dehydroquinate synthase (EC 4.2.3.4), encoded by k141_13_11 or k141_13_18.
- 3-Dehydroquinate → 3-Dehydroshikimate + H2O in the cytosol. 3-dehydroquinate dehydratase, irreversible (EC 4.2.1.10), encoded by k141_13_18 or k141_143_35 or k141_163_23.
- 3-Dehydroshikimate + H+ + NADPH ⇌ NADP+ + Shikimate in the cytosol. Shikimate dehydrogenase (EC 1.1.1.25, 1.1.1.282), encoded by k141_13_18 or k141_81_11.
- ATP + Shikimate → ADP + H+ + Shikimate 5-phosphate in the cytosol. Shikimate kinase (EC 2.7.1.71), encoded by k141_13_11 or k141_13_18 or k141_8_12.
- Phosphoenolpyruvate + Shikimate 5-phosphate ⇌ 5-O-(1-Carboxyvinyl)-3-phosphoshikimate + Phosphate in the cytosol. 3-phosphoshikimate 1-carboxyvinyltransferase (EC 2.5.1.19), encoded by k141_13_18.
- 5-O-(1-Carboxyvinyl)-3-phosphoshikimate → Chorismate + Phosphate in the cytosol. Chorismate synthase (EC 4.2.3.5), encoded by k141_81_15.
- Chorismate + L-Glutamine → Anthranilate + L-Glutamate + H+ + Pyruvate in the cytosol. Anthranilate synthase (EC 4.1.3.27), encoded by k141_66_14 or k141_66_15 or (k141_66_13 and k141_66_15) or (k141_66_14 and k141_66_15).
- Anthranilate + 5-Phospho-alpha-D-ribose 1-diphosphate → Diphosphate + N-(5-Phospho-D-ribosyl)anthranilate in the cytosol. Anthranilate phosphoribosyltransferase (EC 2.4.2.18), encoded by k141_66_13 or k141_66_14 or k141_66_15.
- N-(5-Phospho-D-ribosyl)anthranilate → 1-(2-Carboxyphenylamino)-1-deoxy-D-ribulose 5-phosphate in the cytosol. Phosphoribosylanthranilate isomerase (irreversible) (EC 5.3.1.24), encoded by k141_133_9 or k141_66_11 or k141_66_12.
- 1-(2-Carboxyphenylamino)-1-deoxy-D-ribulose 5-phosphate + H+ → C'-(3-Indolyl)-glycerol 3-phosphate + CO2 + H2O in the cytosol. Indole-3-glycerol-phosphate synthase (EC 4.1.1.48), encoded by k141_66_12 or k141_66_14.
- C'-(3-Indolyl)-glycerol 3-phosphate + L-Serine → Glyceraldehyde 3-phosphate + H2O + L-Tryptophan in the cytosol. Tryptophan synthase (indoleglycerol phosphate) (EC 4.2.1.20), encoded by k141_66_10 or k141_66_16 or (k141_66_10 and k141_66_16) or (k141_66_10 and k141_95_12) or (k141_66_10 and k141_66_16 and k141_95_12).
- C'-(3-Indolyl)-glycerol 3-phosphate → Glyceraldehyde 3-phosphate + Indole in the cytosol. Tryptophan synthase (indoleglycerol phosphate) (EC 4.1.2.8, 4.2.1.20), encoded by k141_66_10 or k141_66_16 or (k141_66_10 and k141_66_16).
- Indole + L-Serine → H2O + L-Tryptophan in the cytosol. Tryptophan synthase (indole) (EC 4.2.1.122, 4.2.1.20), encoded by k141_66_16 or k141_95_12 or (k141_66_10 and k141_66_16).
- 2-Oxoglutarate + L-Phenylalanine ⇌ L-Glutamate + Phenylpyruvate in the cytosol. Phenylalanine transaminase (EC 2.6.1.1, 2.6.1.5, 2.6.1.57, 2.6.1.9), encoded by k141_11_54 or k141_133_21 or k141_143_61 or k141_149_53 or k141_160_132 or (k141_143_61 and k141_159_7).
- 2-Oxoglutarate + L-Tyrosine ⇌ 3-(4-Hydroxyphenyl)pyruvate + L-Glutamate in the cytosol. Tyrosine transaminase (EC 2.6.1.1, 2.6.1.5, 2.6.1.57, 2.6.1.9), encoded by k141_11_54 or k141_133_21 or k141_143_61 or k141_149_53 or k141_160_132 or (k141_143_61 and k141_159_7).
- 3-(4-Hydroxyphenyl)pyruvate + L-Glutamate → 2-Oxoglutarate + L-Tyrosine in the cytosol. Tyrosine transaminase  irreversible (EC 2.6.1.1, 2.6.1.5, 2.6.1.57, 2.6.1.9), encoded by k141_11_54 or k141_160_132.
- Chorismate → Prephenate in the cytosol. Chorismate mutase (EC 5.4.99.5), encoded by k141_149_49 or k141_149_52 or k141_149_54.
- NAD+ + Prephenate → 3-(4-Hydroxyphenyl)pyruvate + CO2 + NADH in the cytosol. Prephenate dehydrogenase (EC 1.3.1.12), encoded by k141_149_49 or k141_149_52.
- H+ + Prephenate → CO2 + H2O + Phenylpyruvate in the cytosol. Prephenate dehydratase (EC 4.2.1.51, 4.2.1.91), encoded by k141_149_54.

Genes: k141_66_13, k141_66_14, k141_66_15, k141_149_49, k141_149_52, k141_149_54, k141_81_15, k141_13_11, k141_13_18, k141_143_35, k141_163_23, k141_66_12, k141_11_54, k141_133_21, k141_143_61, k141_149_53, k141_160_132, k141_159_7, k141_133_9, k141_66_11, k141_81_11, k141_8_12, k141_66_10, k141_66_16, k141_95_12